Histidine metabolism in Salmonella enterica subsp enterica serovar Agona str 35 H 08
Subsystem of AGORA2 Salmonella enterica subsp enterica serovar Agona str 35 H 08, a genome-scale metabolic model of Salmonella enterica subsp enterica serovar Agona str 35 H 08, version 2.01. It holds 19 reactions and 27 genes.

1. ATP phosphoribosyltransferase, EC 2.4.2.17
   ATP + 5-Phospho-alpha-D-ribose 1-diphosphate => Diphosphate + 1-(5-Phosphoribosyl)-ATP  (cytosol)
   Genes: 1265669.3.2548_1.peg

2. phosphoribosyl-ATP pyrophosphatase, EC 3.6.1.31
   H2O + 1-(5-Phosphoribosyl)-ATP => H+ + Diphosphate + 1-(5-Phosphoribosyl)-AMP  (cytosol)
   Genes: 1265669.3.2555_5_4.peg

3. phosphoribosyl-AMP cyclohydrolase, EC 3.5.4.19
   H2O + 1-(5-Phosphoribosyl)-AMP => 1-(5-Phosphoribosyl)-5-[(5-phosphoribosylamino)methylideneamino]imidazole-4-carboxamide  (cytosol)
   Genes: 1265669.3.2555_5_4.peg

4. 1-(5-phosphoribosyl)-5-[(5-phosphoribosylamino)methylideneamino)imidazole-4-carboxamide isomerase, EC 5.3.1.16
   1-(5-Phosphoribosyl)-5-[(5-phosphoribosylamino)methylideneamino]imidazole-4-carboxamide <=> 5-[(5-phospho-1-deoxyribulos-1-ylamino)methylideneamino]-1-(5-phosphoribosyl)imidazole-4-carboxamide  (cytosol)
   Genes: 1265669.3.2553_6.peg

5. Imidazole-glycerol-3-phosphate synthase, EC 2.4.2.-
   L-glutamine + 5-[(5-phospho-1-deoxyribulos-1-ylamino)methylideneamino]-1-(5-phosphoribosyl)imidazole-4-carboxamide => 5-Amino-1-(5-Phospho-D-ribosyl)imidazole-4-carboxamide + D-erythro-1-(Imidazol-4-yl)glycerol 3-phosphate + L-glutamate + H+  (cytosol)
   Genes: 1265669.3.2552_7.peg

6. imidazoleglycerol-phosphate dehydratase, EC 4.2.1.19
   D-erythro-1-(Imidazol-4-yl)glycerol 3-phosphate => H2O + 3-(Imidazol-4-yl)-2-oxopropyl phosphate  (cytosol)
   Genes: 1265669.3.2551_11_8.peg

7. Histidinol-phosphate aminotransferase (EC 2.6.1.9)
   2-Oxoglutarate + L-Histidinol phosphate <=> L-glutamate + 3-(Imidazol-4-yl)-2-oxopropyl phosphate  (cytosol)
   Genes: 1265669.3.2550_9.peg

8. histidinol-phosphatase, EC 3.1.3.15
   H2O + L-Histidinol phosphate => L-Histidinol + phosphate  (cytosol)
   Genes: 1265669.3.2551_11_8.peg

9. histidinol dehydrogenase, EC 1.1.1.23
   H2O + L-Histidinol + 2 NAD+ => 3 H+ + L-histidine + 2 NADH  (cytosol)
   Genes: 1265669.3.2549_15.peg

10. Histidase, EC 4.3.1.3
   L-histidine => Ammonium + Urocanate  (cytosol)
   Genes: WP_001095229.1 or SA35_RS26930

11. Urocanase, EC 4.2.1.49
   H2O + Urocanate => 4-Imidazolone-5-propanoate  (cytosol)
   Genes: SA35_RS26925 or WP_001115217.1

12. Imidazolonepropionase, EC 3.5.2.7
   4-Imidazolone-5-propanoate + H2O => N-Formimidoyl-L-glutamate + H+  (cytosol)
   Genes: WP_001249477.1 or SA35_RS26910

13. formimidoylglutamase, EC 3.5.3.8
   N-Formimidoyl-L-glutamate + H2O + H+ => Formamide + L-glutamate  (cytosol)
   Genes: SA35_RS26915 or SA35_RS28195

14. Histidine Decarboxylase, EC 4.1.1.22, 4.1.1.28
   H+ + L-histidine => CO2 + Histamine  (cytosol)
   Genes: SA35_RS22785 or WP_001005548.1

15. L-histidinol:NAD+ oxidoreductase
   L-Histidinol + NAD+ <=> H+ + L-Histidinal + NADH  (cytosol)
   Genes: (SA35_RS18280 or WP_000009622.1) or (WP_000009622.1 or SA35_RS18280)

16. L-histidinal:NAD+ oxidoreductase
   H2O + L-Histidinal + NAD+ => 2 H+ + L-histidine + NADH  (cytosol)
   Genes: (WP_000009622.1 or SA35_RS18280) or (WP_000009622.1 or SA35_RS18280)

17. Imidazole Acetaldeyde Dehydrogenase, EC 1.2.1.3
   H2O + imidazole-4-acetaldehyde + NAD+ => 2 H+ + imidazol-4-ylacetate + NADH  (cytosol)
   Genes: SA35_RS09010 or WP_000183988.1 or WP_001097674.1 or WP_000153505.1 or WP_001075642.1 or WP_000985847.1

18. iad[c] amidohydrolase, EC 3.5.1.4
   H2O + Indole-3-acetamide => indole-3-acetate + Ammonium  (cytosol)
   Genes: SA35_RS10015

19. N-Formyl-L-aspartate amidohydrolase
   H2O + N-Formyl-L-aspartate <=> L-aspartate + Formate  (cytosol)
   Genes: SA35_RS10865

Genes: 1265669.3.2548_1.peg, SA35_RS26915, SA35_RS28195, WP_001095229.1, SA35_RS26930, SA35_RS22785, WP_001005548.1, 1265669.3.2549_15.peg, SA35_RS18280, WP_000009622.1, 1265669.3.2551_11_8.peg, 1265669.3.2550_9.peg, 1265669.3.2552_7.peg, SA35_RS09010, WP_000183988.1, WP_001097674.1, WP_000153505.1, WP_001075642.1, WP_000985847.1, SA35_RS10015, WP_001249477.1, SA35_RS26910, SA35_RS10865, 1265669.3.2555_5_4.peg, 1265669.3.2553_6.peg, SA35_RS26925, WP_001115217.1